# Biosynthesis of secondary metabolites - Anoxybacteroides amylolyticum (part 1 of 3)
KEGG pathway aamy01110
Organism: Anoxybacteroides amylolyticum (Prokaryotes > Bacteria > Bacilli > Anoxybacteroides)
Projected from a reference pathway through KEGG orthologs, so not all of it need apply to this organism.
Class: Pathway map

Valine/isoleucine biosynthesis, pyruvate => valine / 2-oxobutanoate => isoleucine (module M00019, complete in this genome)
Step 1: Pyruvate <=> (S)-2-Acetolactate. (S)-2-Acetolactate + CO2 <=> 2 Pyruvate (R00226, EC 2.2.1.6). Catalysed by acetolactate synthase I/II/III large subunit: ilvB (GFC30_2926); acetolactate synthase I/III small subunit: ilvN (GFC30_2925).
Step 2: (S)-2-Acetolactate <=> 3-Hydroxy-3-methyl-2-oxobutanoic acid (R05071, EC 1.1.1.86). Catalysed by ketol-acid reductoisomerase: ilvC (GFC30_2924).
Step 3: 3-Hydroxy-3-methyl-2-oxobutanoic acid <=> (R)-2,3-Dihydroxy-3-methylbutanoate. (R)-2,3-Dihydroxy-3-methylbutanoate + NADP+ <=> 3-Hydroxy-3-methyl-2-oxobutanoic acid + NADPH + H+ (R04440, EC 1.1.1.86). Catalysed by ketol-acid reductoisomerase: ilvC.
- Alternative to steps 2-3: (S)-2-Acetolactate => (R)-2,3-Dihydroxy-3-methylbutanoate. (R)-2,3-Dihydroxy-3-methylbutanoate + NADP+ <=> (S)-2-Acetolactate + NADPH + H+ (R04439, EC 1.1.1.86). Catalysed by ketol-acid reductoisomerase: ilvC.
Step 4: (R)-2,3-Dihydroxy-3-methylbutanoate <=> 3-Methyl-2-oxobutanoic acid. (R)-2,3-Dihydroxy-3-methylbutanoate <=> 3-Methyl-2-oxobutanoic acid + H2O (R04441, EC 4.2.1.9). Catalysed by dihydroxy-acid dehydratase: ilvD (GFC30_1716).
Step 5: 3-Methyl-2-oxobutanoic acid <=> L-Valine. L-Valine + 2-Oxoglutarate <=> 3-Methyl-2-oxobutanoic acid + L-Glutamate (R01214, EC 2.6.1.42). Catalysed by branched-chain amino acid aminotransferase: ilvE (GFC30_2928).
Step 6: New starting compound: 2-Oxobutanoate <=> (S)-2-Aceto-2-hydroxybutanoate. Pyruvate + 2-Oxobutanoate <=> (S)-2-Aceto-2-hydroxybutanoate + CO2 (R08648, EC 2.2.1.6). Catalysed by acetolactate synthase I/II/III large subunit: ilvB; acetolactate synthase I/III small subunit: ilvN.
Step 7: (S)-2-Aceto-2-hydroxybutanoate <=> (R)-3-Hydroxy-3-methyl-2-oxopentanoate (R05069, EC 1.1.1.86). Catalysed by ketol-acid reductoisomerase: ilvC.
Step 8: (R)-3-Hydroxy-3-methyl-2-oxopentanoate <=> (R)-2,3-Dihydroxy-3-methylpentanoate. (R)-2,3-Dihydroxy-3-methylpentanoate + NADP+ <=> (R)-3-Hydroxy-3-methyl-2-oxopentanoate + NADPH + H+ (R05068, EC 1.1.1.86). Catalysed by ketol-acid reductoisomerase: ilvC.
Step 9: (R)-2,3-Dihydroxy-3-methylpentanoate <=> (S)-3-Methyl-2-oxopentanoic acid. (R)-2,3-Dihydroxy-3-methylpentanoate <=> (S)-3-Methyl-2-oxopentanoic acid + H2O (R05070, EC 4.2.1.9). Catalysed by dihydroxy-acid dehydratase: ilvD.
Step 10: (S)-3-Methyl-2-oxopentanoic acid <=> L-Isoleucine. L-Isoleucine + 2-Oxoglutarate <=> (S)-3-Methyl-2-oxopentanoic acid + L-Glutamate (R02199, EC 2.6.1.42). Catalysed by branched-chain amino acid aminotransferase: ilvE.

Histidine biosynthesis, PRPP => histidine (module M00026, complete in this genome)
Step 1: 5-Phospho-alpha-D-ribose 1-diphosphate <=> 1-(5-Phospho-D-ribosyl)-ATP. 1-(5-Phospho-D-ribosyl)-ATP + Diphosphate <=> ATP + 5-Phospho-alpha-D-ribose 1-diphosphate (R01071, EC 2.4.2.17). Catalysed by ATP phosphoribosyltransferase: hisG (GFC30_561); ATP phosphoribosyltransferase regulatory subunit: hisZ (GFC30_560).
Step 2: 1-(5-Phospho-D-ribosyl)-ATP <=> Phosphoribosyl-AMP. 1-(5-Phospho-D-ribosyl)-ATP + H2O <=> Phosphoribosyl-AMP + Diphosphate (R04035, EC 3.6.1.31). Catalysed by phosphoribosyl-AMP cyclohydrolase / phosphoribosyl-ATP pyrophosphohydrolase: hisE (GFC30_567).
Step 3: Phosphoribosyl-AMP <=> 5-(5-Phospho-D-ribosylaminoformimino)-1-(5-phosphoribosyl)-imidazole-4-carboxamide. Phosphoribosyl-AMP + H2O <=> 5-(5-Phospho-D-ribosylaminoformimino)-1-(5-phosphoribosyl)-imidazole-4-carboxamide (R04037, EC 3.5.4.19). Catalysed by phosphoribosyl-AMP cyclohydrolase / phosphoribosyl-ATP pyrophosphohydrolase: hisE.
Step 4: 5-(5-Phospho-D-ribosylaminoformimino)-1-(5-phosphoribosyl)-imidazole-4-carboxamide <=> N-(5'-Phospho-D-1'-ribulosylformimino)-5-amino-1-(5''-phospho-D-ribosyl)-4-imidazolecarboxamide (R04640, EC 5.3.1.16). Catalysed by phosphoribosylformimino-5-aminoimidazole carboxamide ribotide isomerase: hisA (GFC30_565).
Step 5: N-(5'-Phospho-D-1'-ribulosylformimino)-5-amino-1-(5''-phospho-D-ribosyl)-4-imidazolecarboxamide <=> D-erythro-1-(Imidazol-4-yl)glycerol 3-phosphate. N-(5'-Phospho-D-1'-ribulosylformimino)-5-amino-1-(5''-phospho-D-ribosyl)-4-imidazolecarboxamide + L-Glutamine <=> D-erythro-1-(Imidazol-4-yl)glycerol 3-phosphate + 1-(5'-Phosphoribosyl)-5-amino-4-imidazolecarboxamide + L-Glutamate (R04558, EC 4.3.2.10). Catalysed by imidazole glycerol-phosphate synthase subunit HisF: hisF (GFC30_566); imidazole glycerol-phosphate synthase subunit HisH: hisH (GFC30_564).
Step 6: D-erythro-1-(Imidazol-4-yl)glycerol 3-phosphate <=> 3-(Imidazol-4-yl)-2-oxopropyl phosphate. D-erythro-1-(Imidazol-4-yl)glycerol 3-phosphate <=> 3-(Imidazol-4-yl)-2-oxopropyl phosphate + H2O (R03457, EC 4.2.1.19). Catalysed by imidazoleglycerol-phosphate dehydratase: GFC30_563.
Step 7: 3-(Imidazol-4-yl)-2-oxopropyl phosphate <=> L-Histidinol phosphate. L-Histidinol phosphate + 2-Oxoglutarate <=> 3-(Imidazol-4-yl)-2-oxopropyl phosphate + L-Glutamate (R03243, EC 2.6.1.9). Catalysed by histidinol-phosphate aminotransferase: hisC (GFC30_2397).
Step 8: L-Histidinol phosphate <=> L-Histidinol. L-Histidinol phosphate + H2O <=> L-Histidinol + Orthophosphate (R03013, EC 3.1.3.15). Catalysed by histidinol-phosphatase (PHP family): GFC30_2453, GFC30_3090.
Step 9: L-Histidinol <=> L-Histidinal. L-Histidinol + NAD+ <=> L-Histidinal + NADH + H+ (R03012, EC 1.1.1.23). Catalysed by histidinol dehydrogenase: hisD (GFC30_562).
Step 10: L-Histidinal <=> L-Histidine. L-Histidinal + H2O + NAD+ <=> L-Histidine + NADH + H+ (R01163, EC 1.1.1.23). Catalysed by histidinol dehydrogenase: hisD.

Riboflavin biosynthesis, plants and bacteria, GTP => riboflavin/FMN/FAD (module M00125, complete in this genome)
Step 1: GTP <=> 2,5-Diamino-6-(5-phospho-D-ribosylamino)pyrimidin-4(3H)-one. GTP + 4 H2O <=> Formate + 2,5-Diamino-6-(5-phospho-D-ribosylamino)pyrimidin-4(3H)-one + 2 Orthophosphate (R00425, EC 3.5.4.25). Catalysed by 3,4-dihydroxy 2-butanone 4-phosphate synthase / GTP cyclohydrolase II: ribA (GFC30_2491).
Step 2: 2,5-Diamino-6-(5-phospho-D-ribosylamino)pyrimidin-4(3H)-one <=> 5-Amino-6-(5'-phosphoribosylamino)uracil. 2,5-Diamino-6-(5-phospho-D-ribosylamino)pyrimidin-4(3H)-one + H2O <=> 5-Amino-6-(5'-phosphoribosylamino)uracil + Ammonia (R03459, EC 3.5.4.26). Catalysed by diaminohydroxyphosphoribosylaminopyrimidine deaminase / 5-amino-6-(5-phosphoribosylamino)uracil reductase: ribD (GFC30_2493).
Step 3: 5-Amino-6-(5'-phosphoribosylamino)uracil <=> 5-Amino-6-(5'-phospho-D-ribitylamino)uracil. 5-Amino-6-(5'-phospho-D-ribitylamino)uracil + NADP+ <=> 5-Amino-6-(5'-phosphoribosylamino)uracil + NADPH + H+ (R03458, EC 1.1.1.193). Catalysed by diaminohydroxyphosphoribosylaminopyrimidine deaminase / 5-amino-6-(5-phosphoribosylamino)uracil reductase: ribD.
Step 4: 5-Amino-6-(5'-phospho-D-ribitylamino)uracil <=> 5-Amino-6-(1-D-ribitylamino)uracil. 5-Amino-6-(5'-phospho-D-ribitylamino)uracil + H2O <=> 5-Amino-6-(1-D-ribitylamino)uracil + Orthophosphate (R07280, EC 3.1.3.104). Catalysed by 5-amino-6-(5-phospho-D-ribitylamino)uracil phosphatase: GFC30_1098.
Step 5: New starting compound: D-Ribulose 5-phosphate <=> L-3,4-Dihydroxybutan-2-one 4-phosphate. D-Ribulose 5-phosphate <=> L-3,4-Dihydroxybutan-2-one 4-phosphate + Formate (R07281, EC 4.1.99.12). Catalysed by 3,4-dihydroxy 2-butanone 4-phosphate synthase / GTP cyclohydrolase II: ribA.
Step 6: 5-Amino-6-(1-D-ribitylamino)uracil + L-3,4-Dihydroxybutan-2-one 4-phosphate <=> 6,7-Dimethyl-8-(D-ribityl)lumazine. 5-Amino-6-(1-D-ribitylamino)uracil + L-3,4-Dihydroxybutan-2-one 4-phosphate <=> 6,7-Dimethyl-8-(D-ribityl)lumazine + 2 H2O + Orthophosphate (R04457, EC 2.5.1.78). Catalysed by 6,7-dimethyl-8-ribityllumazine synthase: ribH (GFC30_2490).
Step 7: 6,7-Dimethyl-8-(D-ribityl)lumazine <=> Riboflavin. 2 6,7-Dimethyl-8-(D-ribityl)lumazine <=> Riboflavin + 5-Amino-6-(1-D-ribitylamino)uracil (R00066, EC 2.5.1.9). Catalysed by riboflavin synthase: ribE (GFC30_2492).
Step 8: Riboflavin <=> FMN. ATP + Riboflavin <=> ADP + FMN (R00549, EC 2.7.1.26). Catalysed by riboflavin kinase / FMN adenylyltransferase: ribF (GFC30_1561).
Step 9: FMN <=> FAD. ATP + FMN <=> Diphosphate + FAD (R00161, EC 2.7.7.2). Catalysed by riboflavin kinase / FMN adenylyltransferase: ribF.

Menaquinone biosynthesis, chorismate (+ polyprenyl-PP) => menaquinol (module M00116, complete in this genome)
Step 1: Chorismate <=> Isochorismate (R01717, EC 5.4.4.2). Catalysed by menaquinone-specific isochorismate synthase: GFC30_3235.
Step 2: Isochorismate <=> 2-Succinyl-5-enolpyruvyl-6-hydroxy-3-cyclohexene-1-carboxylate. Isochorismate + 2-Oxoglutarate <=> 2-Succinyl-5-enolpyruvyl-6-hydroxy-3-cyclohexene-1-carboxylate + CO2 (R08165, EC 2.2.1.9). Catalysed by 2-succinyl-5-enolpyruvyl-6-hydroxy-3-cyclohexene-1-carboxylate synthase: menD (GFC30_3234).
Step 3: 2-Succinyl-5-enolpyruvyl-6-hydroxy-3-cyclohexene-1-carboxylate <=> (1R,6R)-6-Hydroxy-2-succinylcyclohexa-2,4-diene-1-carboxylate. 2-Succinyl-5-enolpyruvyl-6-hydroxy-3-cyclohexene-1-carboxylate <=> (1R,6R)-6-Hydroxy-2-succinylcyclohexa-2,4-diene-1-carboxylate + Pyruvate (R08166, EC 4.2.99.20). Catalysed by 2-succinyl-6-hydroxy-2,4-cyclohexadiene-1-carboxylate synthase: menH (GFC30_3233).
Step 4: (1R,6R)-6-Hydroxy-2-succinylcyclohexa-2,4-diene-1-carboxylate <=> 2-Succinylbenzoate. 2-Succinylbenzoate + H2O <=> (1R,6R)-6-Hydroxy-2-succinylcyclohexa-2,4-diene-1-carboxylate (R04031, EC 4.2.1.113). Catalysed by o-succinylbenzoate synthase: menC (GFC30_1227).
Step 5: 2-Succinylbenzoate <=> 2-Succinylbenzoyl-CoA. ATP + 2-Succinylbenzoate + CoA <=> AMP + Diphosphate + 2-Succinylbenzoyl-CoA (R04030, EC 6.2.1.26). Catalysed by o-succinylbenzoate---CoA ligase: menE (GFC30_3231).
Step 6: 2-Succinylbenzoyl-CoA <=> 1,4-Dihydroxy-2-naphthoyl-CoA. 2-Succinylbenzoyl-CoA <=> 1,4-Dihydroxy-2-naphthoyl-CoA + H2O (R07263, EC 4.1.3.36). Catalysed by naphthoate synthase: menB (GFC30_3232).
Step 7: 1,4-Dihydroxy-2-naphthoyl-CoA <=> 1,4-Dihydroxy-2-naphthoate. 1,4-Dihydroxy-2-naphthoyl-CoA + H2O <=> 1,4-Dihydroxy-2-naphthoate + CoA (R07262, EC 3.1.2.28). Catalysed by 1,4-dihydroxy-2-naphthoyl-CoA hydrolase: GFC30_1846.
Step 8: 1,4-Dihydroxy-2-naphthoate + all-trans-Polyprenyl diphosphate <=> Demethylmenaquinol. all-trans-Polyprenyl diphosphate + 1,4-Dihydroxy-2-naphthoate <=> Demethylmenaquinol + Diphosphate + CO2 (R10757, EC 2.5.1.74). Catalysed by 1,4-dihydroxy-2-naphthoate polyprenyltransferase: menA (GFC30_3236).
Step 9: Demethylmenaquinol <=> Menaquinol. Demethylmenaquinol + S-Adenosyl-L-methionine <=> Menaquinol + S-Adenosyl-L-homocysteine (R09736, EC 2.1.1.163). Catalysed by demethylmenaquinone methyltransferase / 2-methoxy-6-polyprenyl-1,4-benzoquinol methylase: menG (GFC30_2410).

C5 isoprenoid biosynthesis, non-mevalonate pathway (module M00096, complete in this genome)
Step 1: D-Glyceraldehyde 3-phosphate + Pyruvate <=> 1-Deoxy-D-xylulose 5-phosphate. Pyruvate + D-Glyceraldehyde 3-phosphate <=> 1-Deoxy-D-xylulose 5-phosphate + CO2 (R05636, EC 2.2.1.7). Catalysed by 1-deoxy-D-xylulose-5-phosphate synthase: dxs (GFC30_2581).
Step 2: 1-Deoxy-D-xylulose 5-phosphate <=> 2-C-Methyl-D-erythritol 4-phosphate. 2-C-Methyl-D-erythritol 4-phosphate + NADP+ <=> 1-Deoxy-D-xylulose 5-phosphate + NADPH + H+ (R05688, EC 1.1.1.267). Catalysed by 1-deoxy-D-xylulose-5-phosphate reductoisomerase: dxr (GFC30_1549).
Step 3: 2-C-Methyl-D-erythritol 4-phosphate <=> 4-(Cytidine 5'-diphospho)-2-C-methyl-D-erythritol. 2-C-Methyl-D-erythritol 4-phosphate + CTP <=> 4-(Cytidine 5'-diphospho)-2-C-methyl-D-erythritol + Diphosphate (R05633, EC 2.7.7.60). Catalysed by 2-C-methyl-D-erythritol 4-phosphate cytidylyltransferase: ispD (GFC30_100).
Step 4: 4-(Cytidine 5'-diphospho)-2-C-methyl-D-erythritol <=> 2-Phospho-4-(cytidine 5'-diphospho)-2-C-methyl-D-erythritol. 4-(Cytidine 5'-diphospho)-2-C-methyl-D-erythritol + ATP <=> 2-Phospho-4-(cytidine 5'-diphospho)-2-C-methyl-D-erythritol + ADP (R05634, EC 2.7.1.148). Catalysed by 4-diphosphocytidyl-2-C-methyl-D-erythritol kinase: ispE (GFC30_148).
Step 5: 2-Phospho-4-(cytidine 5'-diphospho)-2-C-methyl-D-erythritol <=> 2-C-Methyl-D-erythritol 2,4-cyclodiphosphate. 2-Phospho-4-(cytidine 5'-diphospho)-2-C-methyl-D-erythritol <=> 2-C-Methyl-D-erythritol 2,4-cyclodiphosphate + CMP (R05637, EC 4.6.1.12). Catalysed by 2-C-methyl-D-erythritol 2,4-cyclodiphosphate synthase: ispF (GFC30_99).
Step 6: 2-C-Methyl-D-erythritol 2,4-cyclodiphosphate <=> 1-Hydroxy-2-methyl-2-butenyl 4-diphosphate. 2-C-Methyl-D-erythritol 2,4-cyclodiphosphate + 2 Reduced ferredoxin <=> 1-Hydroxy-2-methyl-2-butenyl 4-diphosphate + H2O + 2 Oxidized ferredoxin (R08689, EC 1.17.7.1). Catalysed by (E)-4-hydroxy-3-methylbut-2-enyl-diphosphate synthase: ispG (GFC30_2661). Alternatively: 1-Hydroxy-2-methyl-2-butenyl 4-diphosphate + H2O + Oxidized flavodoxin <=> 2-C-Methyl-D-erythritol 2,4-cyclodiphosphate + Reduced flavodoxin (R10859, EC 1.17.7.3). Catalysed by (E)-4-hydroxy-3-methylbut-2-enyl-diphosphate synthase: ispG.
Step 7: 1-Hydroxy-2-methyl-2-butenyl 4-diphosphate <=> Isopentenyl diphosphate. 1-Hydroxy-2-methyl-2-butenyl 4-diphosphate + 2 Reduced ferredoxin + 2 H+ <=> Isopentenyl diphosphate + 2 Oxidized ferredoxin + H2O (R05884, EC 1.17.7.4). Catalysed by 4-hydroxy-3-methylbut-2-en-1-yl diphosphate reductase: ispH (GFC30_2672).
Step 8: Isopentenyl diphosphate <=> Dimethylallyl diphosphate (R01123, EC 5.3.3.2). Catalysed by isopentenyl-diphosphate Delta-isomerase: fni (GFC30_2426).

Lysine biosynthesis, DAP aminotransferase pathway, aspartate => lysine (module M00527, complete in this genome)
Step 1: L-Aspartate <=> 4-Phospho-L-aspartate. ATP + L-Aspartate <=> ADP + 4-Phospho-L-aspartate (R00480, EC 2.7.2.4). Catalysed by aspartate kinase: GFC30_1570, GFC30_2941, GFC30_431.
Step 2: 4-Phospho-L-aspartate <=> L-Aspartate 4-semialdehyde. L-Aspartate 4-semialdehyde + Orthophosphate + NADP+ <=> 4-Phospho-L-aspartate + NADPH + H+ (R02291, EC 1.2.1.11). Catalysed by aspartate-semialdehyde dehydrogenase: asd (GFC30_1569).
Step 3: L-Aspartate 4-semialdehyde <=> (2S,4S)-4-Hydroxy-2,3,4,5-tetrahydrodipicolinate. L-Aspartate 4-semialdehyde + Pyruvate <=> (2S,4S)-4-Hydroxy-2,3,4,5-tetrahydrodipicolinate + H2O (R10147, EC 4.3.3.7). Catalysed by 4-hydroxy-tetrahydrodipicolinate synthase: dapA (GFC30_1571), dapA (GFC30_1749).
Step 4: (2S,4S)-4-Hydroxy-2,3,4,5-tetrahydrodipicolinate <=> 2,3,4,5-Tetrahydrodipicolinate. 2,3,4,5-Tetrahydrodipicolinate + NAD+ + H2O <=> (2S,4S)-4-Hydroxy-2,3,4,5-tetrahydrodipicolinate + NADH + H+ (R04198, EC 1.17.1.8). Catalysed by 4-hydroxy-tetrahydrodipicolinate reductase: dapB (GFC30_2379). Alternatively: 2,3,4,5-Tetrahydrodipicolinate + NADP+ + H2O <=> (2S,4S)-4-Hydroxy-2,3,4,5-tetrahydrodipicolinate + NADPH + H+ (R04199, EC 1.17.1.8). Catalysed by 4-hydroxy-tetrahydrodipicolinate reductase: dapB.
Step 5: 2,3,4,5-Tetrahydrodipicolinate <=> LL-2,6-Diaminoheptanedioate. LL-2,6-Diaminoheptanedioate + 2-Oxoglutarate <=> 2,3,4,5-Tetrahydrodipicolinate + L-Glutamate + H2O (R07613, EC 2.6.1.83). Catalysed by LL-diaminopimelate aminotransferase: GFC30_2092.
Step 6: LL-2,6-Diaminoheptanedioate <=> meso-2,6-Diaminoheptanedioate (R02735, EC 5.1.1.7). Catalysed by diaminopimelate epimerase: dapF (GFC30_647).
Step 7: meso-2,6-Diaminoheptanedioate <=> L-Lysine. meso-2,6-Diaminoheptanedioate <=> L-Lysine + CO2 (R00451, EC 4.1.1.20). Catalysed by diaminopimelate decarboxylase: lysA (GFC30_2497).

Siroheme biosynthesis, glutamyl-tRNA => siroheme (module M00846, complete in this genome)
Step 1: L-Glutamyl-tRNA(Glu) <=> (S)-4-Amino-5-oxopentanoate. L-Glutamyl-tRNA(Glu) + NADPH + H+ <=> (S)-4-Amino-5-oxopentanoate + tRNA(Glu) + NADP+ (R04109, EC 1.2.1.70). Catalysed by glutamyl-tRNA reductase: hemA (GFC30_2905).
Step 2: (S)-4-Amino-5-oxopentanoate <=> 5-Aminolevulinate. 5-Aminolevulinate <=> (S)-4-Amino-5-oxopentanoate (R02272, EC 5.4.3.8). Catalysed by glutamate-1-semialdehyde 2,1-aminomutase: hemL (GFC30_2900), hemL (GFC30_895).
Step 3: 5-Aminolevulinate <=> Porphobilinogen. 2 5-Aminolevulinate <=> Porphobilinogen + 2 H2O (R00036, EC 4.2.1.24). Catalysed by porphobilinogen synthase: GFC30_2901.
Step 4: Porphobilinogen <=> Hydroxymethylbilane. 4 Porphobilinogen + H2O <=> Hydroxymethylbilane + 4 Ammonia (R00084, EC 2.5.1.61). Catalysed by hydroxymethylbilane synthase: hemC (GFC30_2903).
Step 5: Hydroxymethylbilane <=> Uroporphyrinogen III. Hydroxymethylbilane <=> Uroporphyrinogen III + H2O (R03165, EC 4.2.1.75). Catalysed by uroporphyrinogen-III synthase: GFC30_2132, GFC30_2902.
Step 6: Uroporphyrinogen III <=> Precorrin 2. 2 S-Adenosyl-L-methionine + Uroporphyrinogen III <=> 2 S-Adenosyl-L-homocysteine + Precorrin 2 (R03194, EC 2.1.1.107). Catalysed by uroporphyrin-III C-methyltransferase: cobA (GFC30_2107), cobA (GFC30_828).
Step 7: Precorrin 2 <=> Sirohydrochlorin. Precorrin 2 + NAD+ <=> Sirohydrochlorin + NADH + H+ (R03947, EC 1.3.1.76). Catalysed by precorrin-2 dehydrogenase: GFC30_822.
Step 8: Sirohydrochlorin <=> Siroheme. Siroheme + 2 H+ <=> Fe2+ + Sirohydrochlorin (R02864, EC 4.99.1.4). Catalysed by sirohydrochlorin ferrochelatase: GFC30_827.

Shikimate pathway, phosphoenolpyruvate + erythrose-4P => chorismate (module M00022, complete in this genome)
Step 1: Phosphoenolpyruvate + D-Erythrose 4-phosphate <=> 2-Dehydro-3-deoxy-D-arabino-heptonate 7-phosphate. Phosphoenolpyruvate + D-Erythrose 4-phosphate + H2O <=> 2-Dehydro-3-deoxy-D-arabino-heptonate 7-phosphate + Orthophosphate (R01826, EC 2.5.1.54). Catalysed by 3-deoxy-7-phosphoheptulonate synthase / chorismate mutase: aroA (GFC30_3101).
Step 2: 2-Dehydro-3-deoxy-D-arabino-heptonate 7-phosphate <=> 3-Dehydroquinate. 2-Dehydro-3-deoxy-D-arabino-heptonate 7-phosphate <=> 3-Dehydroquinate + Orthophosphate (R03083, EC 4.2.3.4). Catalysed by 3-dehydroquinate synthase: aroB (GFC30_2405).
Step 3: 3-Dehydroquinate <=> 3-Dehydroshikimate. 3-Dehydroquinate <=> 3-Dehydroshikimate + H2O (R03084, EC 4.2.1.10). Catalysed by 3-dehydroquinate dehydratase II: aroQ (GFC30_2601).
Step 4: 3-Dehydroshikimate <=> Shikimate. Shikimate + NADP+ <=> 3-Dehydroshikimate + NADPH + H+ (R02413, EC 1.1.1.25). Catalysed by shikimate dehydrogenase: aroE (GFC30_2720).
Step 5: Shikimate <=> Shikimate 3-phosphate. ATP + Shikimate <=> ADP + Shikimate 3-phosphate (R02412, EC 2.7.1.71). Catalysed by shikimate kinase: GFC30_2621.
Step 6: Shikimate 3-phosphate <=> 5-O-(1-Carboxyvinyl)-3-phosphoshikimate. Phosphoenolpyruvate + Shikimate 3-phosphate <=> Orthophosphate + 5-O-(1-Carboxyvinyl)-3-phosphoshikimate (R03460, EC 2.5.1.19). Catalysed by 3-phosphoshikimate 1-carboxyvinyltransferase: aroA (GFC30_2395).
Step 7: 5-O-(1-Carboxyvinyl)-3-phosphoshikimate <=> Chorismate. 5-O-(1-Carboxyvinyl)-3-phosphoshikimate <=> Chorismate + Orthophosphate (R01714, EC 4.2.3.5). Catalysed by chorismate synthase: aroC (GFC30_2406).

Glyoxylate cycle (module M00012, complete in this genome)
Step 1: Acetyl-CoA + Oxaloacetate <=> Citrate. Citrate + CoA <=> Acetyl-CoA + H2O + Oxaloacetate (R00351, EC 2.3.3.1, 2.3.3.5). Catalysed by citrate synthase: citZ (GFC30_3048).
Step 2: Citrate <=> cis-Aconitate. Citrate <=> cis-Aconitate + H2O (R01325, EC 4.2.1.3). Catalysed by aconitate hydratase: acnA (GFC30_1638).
Step 3: cis-Aconitate <=> Isocitrate. Isocitrate <=> cis-Aconitate + H2O (R01900, EC 4.2.1.3). Catalysed by aconitate hydratase: acnA.
Step 4: Isocitrate <=> Glyoxylate. Isocitrate <=> Succinate + Glyoxylate (R00479, EC 4.1.3.1). Catalysed by isocitrate/methylisocitrate lyase: aceA (GFC30_1051).
Step 5: Acetyl-CoA + Glyoxylate <=> (S)-Malate. (S)-Malate + CoA <=> Acetyl-CoA + H2O + Glyoxylate (R00472, EC 2.3.3.9). Catalysed by malate synthase: glcB (GFC30_2218).
Step 6: (S)-Malate <=> Oxaloacetate. (S)-Malate + NAD+ <=> Oxaloacetate + NADH + H+ (R00342, EC 1.1.1.37). Catalysed by malate dehydrogenase: mdh (GFC30_3046).

Threonine biosynthesis, aspartate => homoserine => threonine (module M00018, complete in this genome)
Step 1: L-Aspartate <=> 4-Phospho-L-aspartate. Reaction R00480 (GFC30_1570, GFC30_2941, GFC30_431), as in step 1 of module M00527.
Step 2: 4-Phospho-L-aspartate <=> L-Aspartate 4-semialdehyde. Reaction R02291 (asd), as in step 2 of module M00527.
Step 3: L-Aspartate 4-semialdehyde <=> L-Homoserine. L-Homoserine + NAD+ <=> L-Aspartate 4-semialdehyde + NADH + H+ (R01773, EC 1.1.1.3). Catalysed by homoserine dehydrogenase: GFC30_639. Alternatively: L-Homoserine + NADP+ <=> L-Aspartate 4-semialdehyde + NADPH + H+ (R01775, EC 1.1.1.3). Catalysed by homoserine dehydrogenase: GFC30_639.
Step 4: L-Homoserine <=> O-Phospho-L-homoserine. ATP + L-Homoserine <=> ADP + O-Phospho-L-homoserine (R01771, EC 2.7.1.39). Catalysed by homoserine kinase: thrB (GFC30_641).
Step 5: O-Phospho-L-homoserine <=> L-Threonine. O-Phospho-L-homoserine + H2O <=> L-Threonine + Orthophosphate (R01466, EC 4.2.3.1). Catalysed by threonine synthase: thrC (GFC30_640).

Pantothenate biosynthesis, valine/L-aspartate => pantothenate (module M00119, complete in this genome)
Step 1: L-Valine <=> 3-Methyl-2-oxobutanoic acid. Reaction R01214 (ilvE), as in step 5 of module M00019.
Step 2: 3-Methyl-2-oxobutanoic acid <=> 2-Dehydropantoate. 5,10-Methylenetetrahydrofolate + 3-Methyl-2-oxobutanoic acid + H2O <=> Tetrahydrofolate + 2-Dehydropantoate (R01226, EC 2.1.2.11). Catalysed by 3-methyl-2-oxobutanoate hydroxymethyltransferase: panB (GFC30_2373).
Step 3: 2-Dehydropantoate <=> (R)-Pantoate. (R)-Pantoate + NADP+ <=> 2-Dehydropantoate + NADPH + H+ (R02472, EC 1.1.1.169). Catalysed by 2-dehydropantoate 2-reductase: GFC30_1410, GFC30_993.
Step 4: New starting compound: L-Aspartate <=> beta-Alanine. L-Aspartate <=> beta-Alanine + CO2 (R00489, EC 4.1.1.11). Catalysed by aspartate 1-decarboxylase: panD (GFC30_2371).
Step 5: (R)-Pantoate + beta-Alanine <=> Pantothenate. ATP + (R)-Pantoate + beta-Alanine <=> AMP + Diphosphate + Pantothenate (R02473, EC 6.3.2.1). Catalysed by pantoate--beta-alanine ligase: panC (GFC30_2372).

Leucine biosynthesis, 2-oxoisovalerate => 2-oxoisocaproate (module M00432, complete in this genome)
Step 1: 3-Methyl-2-oxobutanoic acid + Acetyl-CoA <=> alpha-Isopropylmalate. alpha-Isopropylmalate + CoA <=> Acetyl-CoA + 3-Methyl-2-oxobutanoic acid + H2O (R01213, EC 2.3.3.13). Catalysed by 2-isopropylmalate synthase: leuA (GFC30_2923).
Step 2: alpha-Isopropylmalate <=> (2R,3S)-3-Isopropylmalate. alpha-Isopropylmalate <=> 2-Isopropylmaleate + H2O (R03968, EC 4.2.1.33). Catalysed by 3-isopropylmalate/(R)-2-methylmalate dehydratase large subunit: leuC (GFC30_2921); 3-isopropylmalate/(R)-2-methylmalate dehydratase small subunit: leuD (GFC30_2920). Then: (2R,3S)-3-Isopropylmalate <=> 2-Isopropylmaleate + H2O (R04001, EC 4.2.1.33). Catalysed by 3-isopropylmalate/(R)-2-methylmalate dehydratase large subunit: leuC; 3-isopropylmalate/(R)-2-methylmalate dehydratase small subunit: leuD.
Step 3: (2R,3S)-3-Isopropylmalate => 4-Methyl-2-oxopentanoate. (2R,3S)-3-Isopropylmalate + NAD+ <=> (2S)-2-Isopropyl-3-oxosuccinate + NADH + H+ (R04426, EC 1.1.1.85). Catalysed by 3-isopropylmalate dehydrogenase: leuB (GFC30_2922). Then: 4-Methyl-2-oxopentanoate + CO2 <=> (2S)-2-Isopropyl-3-oxosuccinate (R01652). Non-enzymatic.

dTDP-L-Rha biosynthesis, Glc-1P => dTDP-L-Rha (module M00793, complete in this genome)
Step 1: D-Glucose 1-phosphate <=> dTDP-glucose. dTTP + D-Glucose 1-phosphate <=> Diphosphate + dTDP-glucose (R02328, EC 2.7.7.24). Catalysed by glucose-1-phosphate thymidylyltransferase: rfbA (GFC30_454), GFC30_521.
Step 2: dTDP-glucose <=> dTDP-4-oxo-6-deoxy-D-glucose. dTDP-glucose <=> dTDP-4-oxo-6-deoxy-D-glucose + H2O (R06513, EC 4.2.1.46). Catalysed by dTDP-glucose 4,6-dehydratase: rfbB (GFC30_456), rfbB (GFC30_523).
Step 3: dTDP-4-oxo-6-deoxy-D-glucose <=> dTDP-4-dehydro-beta-L-rhamnose (R06514, EC 5.1.3.13). Catalysed by dTDP-4-dehydrorhamnose 3,5-epimerase: rfbC (GFC30_455), rfbC (GFC30_522).
Step 4: dTDP-4-dehydro-beta-L-rhamnose <=> dTDP-L-rhamnose. dTDP-L-rhamnose + NADP+ <=> dTDP-4-dehydro-beta-L-rhamnose + NADPH + H+ (R02777, EC 1.1.1.133). Catalysed by dTDP-4-dehydrorhamnose reductase: rfbD (GFC30_457), rfbD (GFC30_524).

C10-C20 isoprenoid biosynthesis, bacteria (module M00364, complete in this genome)
Step 1: Dimethylallyl diphosphate + Isopentenyl diphosphate <=> Geranyl diphosphate. Dimethylallyl diphosphate + Isopentenyl diphosphate <=> Diphosphate + Geranyl diphosphate (R01658, EC 2.5.1.1). Catalysed by geranylgeranyl diphosphate synthase, type II: GFC30_2582.
Step 2: Geranyl diphosphate + Isopentenyl diphosphate <=> trans,trans-Farnesyl diphosphate. Geranyl diphosphate + Isopentenyl diphosphate <=> Diphosphate + trans,trans-Farnesyl diphosphate (R02003, EC 2.5.1.10). Catalysed by geranylgeranyl diphosphate synthase, type II: GFC30_2582.
